One subsystem of NT5044 (franciscozorrilla/melanie_screen_GEMs), a genome-scale metabolic model of an organism or community that the file does not name: 54 reactions and 24 genes.
The model file names no subsystems; reactions are grouped by the subsystem or pathway that their identifiers have in BiGG, VMH, KEGG or MetaCyc, so a group may be only a fragment of its pathway.

- 2 D-Alanine + ATP <=> ADP + D-Alanyl-D-alanine + H+ + Phosphate in the cytosol. D-alanine-D-alanine ligase (reversible) (EC 6.3.2.4), encoded by NC_017867_1_238.
- D-Alanyl-D-alanine + ATP + UDP-N-acetylmuramoyl-L-alanyl-D-gamma-glutamyl-meso-2,6-diaminopimelate => ADP + H+ + Phosphate + UDP-N-acetylmuramoyl-L-alanyl-D-glutamyl-meso-2,6-diaminopimeloyl-D-alanyl-D-alanine in the cytosol. UDP-N-acetylmuramoyl-L-alanyl-D-glutamyl-meso-2,6-diaminopimeloyl-D-alanyl-D-alanine synthetase (EC 6.3.2.10), encoded by NC_017867_1_1160.
- Undecaprenyl phosphate + UDP-N-acetylmuramoyl-L-alanyl-D-glutamyl-meso-2,6-diaminopimeloyl-D-alanyl-D-alanine => Undecaprenyl-diphospho-N-acetylmuramoyl-L-alanyl-D-glutamyl-meso-2,6-diaminopimeloyl-D-alanyl-D-alanine + UMP in the cytosol. Phospho-N-acetylmuramoyl-pentapeptide-transferase (meso-2,6-diaminopimelate) (EC 2.7.8.13), encoded by NC_017867_1_1159.
- UDP-N-acetyl-D-glucosamine + Undecaprenyl-diphospho-N-acetylmuramoyl-L-alanyl-D-glutamyl-meso-2,6-diaminopimeloyl-D-alanyl-D-alanine => H+ + Undecaprenyl-diphospho-N-acetylmuramoyl-(N-acetylglucosamine)-L-ala-D-glu-meso-2,6-diaminopimeloyl-D-ala-D-ala + UDP in the cytosol. UDP-N-acetylglucosamine-N-acetylmuramyl-(pentapeptide)pyrophosphoryl-undecaprenol N-acetylglucosamine transferase (EC 2.4.1.227), encoded by NC_017867_1_1156.
- Undecaprenyl-diphospho-N-acetylmuramoyl-(N-acetylglucosamine)-L-ala-D-glu-meso-2,6-diaminopimeloyl-D-ala-D-ala [cytosol] <=> Undecaprenyl-diphospho-N-acetylmuramoyl-(N-acetylglucosamine)-L-ala-D-glu-meso-2,6-diaminopimeloyl-D-ala-D-ala [extracellular space]. PBP substrate translocator, encoded by NC_017867_1_762.
- Two linked disacharide pentapeptide murein units (uncrosslinked, middle of chain) + Undecaprenyl-diphospho-N-acetylmuramoyl-(N-acetylglucosamine)-L-ala-D-glu-meso-2,6-diaminopimeloyl-D-ala-D-ala => H+ + Three linked disacharide pentapeptide murein units (uncrosslinked, middle of chain) + Undecaprenyl diphosphate in the extracellular space. Murein polymerizing transglycosylase 2 (three linked units), encoded by NC_017867_1_1310.
- Three linked disacharide pentapeptide murein units (uncrosslinked, middle of chain) => 2 D-Alanine + Three disacharide linked murein units (pentapeptide crosslinked tetrapeptide (A2pm->D-ala) tetrapeptide corsslinked tetrapeptide (A2pm->D-ala)) (middle of chain) in the extracellular space. Murein crosslinking transpeptidase 1A:(A2pm->D-ala) (periplasm), encoded by NC_017867_1_1310.
- 2 Undecaprenyl-diphospho-N-acetylmuramoyl-(N-acetylglucosamine)-L-ala-D-glu-meso-2,6-diaminopimeloyl-D-ala-D-ala => 2 H+ + Two linked disacharide pentapeptide murein units (uncrosslinked, middle of chain) + 2 Undecaprenyl diphosphate in the extracellular space. Murein polymerizing transglycosylase, encoded by NC_017867_1_1310.
- Two linked disacharide pentapeptide murein units (uncrosslinked, middle of chain) => D-Alanine + Two disacharide linked murein units, pentapeptide crosslinked tetrapeptide (A2pm->D-ala) (middle of chain) in the extracellular space. Murein crosslinking transpeptidase 1A:(A2pm->D-ala) (periplasm), encoded by NC_017867_1_1310.
- Two linked disacharide pentapeptide murein units (uncrosslinked, middle of chain) => D-Alanyl-D-alanine + Two disacharide linked murein units, pentapeptide corsslinked tripeptide (A2pm->A2pm) (middle of chain) in the extracellular space. Murein crosslinking transpeptidase 1B:(A2pm->A2pm) (periplasm), encoded by NC_017867_1_1310.
- Ethanolamine => Acetaldehyde + Ammonium in the cytosol. Ethanolamine ammonia-lyase (EC 4.3.1.7), no gene assigned.
- ATP [cytosol] + CoA [cytosol] + Decanoate (n-C10:0) [periplasm] + H+ [periplasm] => AMP [cytosol] + Decanoyl-CoA (n-C10:0CoA) [cytosol] + H+ [cytosol] + Diphosphate [cytosol]. Fatty-acid-CoA ligase (decanoate transport via vectoral Co-A coupling), encoded by NC_017867_1_651.
- Decanoyl-CoA (n-C10:0CoA) + H2O => CoA + Decanoate (n-C10:0) + H+ in the cytosol. Fatty-acid-CoA thioesterase (decanoate) (EC 3.1.2.2), encoded by NC_017867_1_479.
- ATP [cytosol] + CoA [cytosol] + Dodecanoate (n-C12:0) [periplasm] + H+ [periplasm] => AMP [cytosol] + Dodecanoyl-CoA (n-C12:0CoA) [cytosol] + H+ [cytosol] + Diphosphate [cytosol]. Fatty-acid-CoA ligase (dodecanoate transport via vectoral Co-A coupling), encoded by NC_017867_1_651.
- Dodecanoyl-CoA (n-C12:0CoA) + H2O => CoA + Dodecanoate (n-C12:0) + H+ in the cytosol. Fatty-acid-CoA thioesterase (dodecanoate) (EC 3.1.2.2), encoded by NC_017867_1_479.
- Acyl carrier protein + ATP + Dodecanoate (n-C12:0) => AMP + Dodecanoyl-ACP (n-C12:0ACP) + Diphosphate in the cytosol. Acyl-[acyl-carrier-protein] synthetase  (n-C12:0) (EC 6.2.1.), no gene assigned.
- ATP [cytosol] + CoA [cytosol] + H+ [periplasm] + Tetradecanoate (n-C14:0) [periplasm] => AMP [cytosol] + H+ [cytosol] + Diphosphate [cytosol] + Tetradecanoyl-CoA (n-C14:0CoA) [cytosol]. Fatty-acid-CoA ligase (tetradecanoate transport via vectoral Co-A coupling), encoded by NC_017867_1_651.
- H2O + Tetradecanoyl-CoA (n-C14:0CoA) => CoA + H+ + Tetradecanoate (n-C14:0) in the cytosol. Fatty-acid-CoA thioesterase (tetradecanoate) (EC 3.1.2.2), encoded by NC_017867_1_479.
- Acyl carrier protein + ATP + Tetradecanoate (n-C14:0) => AMP + Myristoyl-ACP (n-C14:0ACP) + Diphosphate in the cytosol. Acyl-[acyl-carrier-protein] synthetase (n-C14:0) (EC 6.2.1.20), no gene assigned.
- ATP [cytosol] + CoA [cytosol] + H+ [periplasm] + Tetradecenoate (n-C14:1) [periplasm] => AMP [cytosol] + H+ [cytosol] + Diphosphate [cytosol] + Tetradecenoyl-CoA (n-C14:1CoA) [cytosol]. Fatty-acid-CoA ligase (tetradecenoate transport via vectoral Co-A coupling), encoded by NC_017867_1_651.
- H2O + Tetradecenoyl-CoA (n-C14:1CoA) => CoA + H+ + Tetradecenoate (n-C14:1) in the cytosol. Fatty-acid-CoA thioesterase (tetradecenoate), encoded by NC_017867_1_479.
- Acyl carrier protein + ATP + Tetradecenoate (n-C14:1) => AMP + Diphosphate + Cis-tetradec-7-enoyl-[acyl-carrier protein] (n-C14:1) in the cytosol. Acyl-[acyl-carrier-protein] synthetase  (n-C14:1) (EC 6.2.1.20), no gene assigned.
- ATP [cytosol] + CoA [cytosol] + H+ [periplasm] + Hexadecanoate (n-C16:0) [periplasm] => AMP [cytosol] + H+ [cytosol] + Palmitoyl-CoA (n-C16:0CoA) [cytosol] + Diphosphate [cytosol]. Fatty-acid-CoA ligase (hexadecanoate transport via vectoral Co-A coupling), encoded by NC_017867_1_651.
- H2O + Palmitoyl-CoA (n-C16:0CoA) => CoA + H+ + Hexadecanoate (n-C16:0) in the cytosol. Fatty-acid-CoA thioesterase (hexadecanoate) (EC 3.1.2.22), encoded by NC_017867_1_479.
- Acyl carrier protein + ATP + Hexadecanoate (n-C16:0) => AMP + Palmitoyl-ACP (n-C16:0ACP) + Diphosphate in the cytosol. Acyl-[acyl-carrier-protein] synthetase  (n-C16:0) (EC 6.2.1.20), no gene assigned.
- ATP [cytosol] + CoA [cytosol] + H+ [periplasm] + Hexadecenoate (n-C16:1) [periplasm] => AMP [cytosol] + H+ [cytosol] + Hexadecenoyl-CoA (n-C16:1CoA) [cytosol] + Diphosphate [cytosol]. Fatty-acid-CoA ligase (hexadecenoate transport via vectoral Co-A coupling), encoded by NC_017867_1_651.
- H2O + Hexadecenoyl-CoA (n-C16:1CoA) => CoA + H+ + Hexadecenoate (n-C16:1) in the cytosol. Fatty-acid-CoA thioesterase (hexadecenoate), encoded by NC_017867_1_479.
- Acyl carrier protein + ATP + Hexadecenoate (n-C16:1) => AMP + Cis-hexadec-9-enoyl-[acyl-carrier protein] (n-C16:1) + Diphosphate in the cytosol. Acyl-[acyl-carrier-protein] synthetase  (n-C16:1), no gene assigned.
- ATP [cytosol] + CoA [cytosol] + H+ [periplasm] + Octadecanoate (n-C18:0) [periplasm] => AMP [cytosol] + H+ [cytosol] + Diphosphate [cytosol] + Stearoyl-CoA (n-C18:0CoA) [cytosol]. Fatty-acid-CoA ligase (octadecanoate transport via vectoral Co-A coupling), encoded by NC_017867_1_651.
- H2O + Stearoyl-CoA (n-C18:0CoA) => CoA + H+ + Octadecanoate (n-C18:0) in the cytosol. Fatty-acid-CoA thioesterase (octadecanoate) (EC 3.1.2.2), encoded by NC_017867_1_479.
- Acyl carrier protein + ATP + Octadecanoate (n-C18:0) => AMP + Octadecanoyl-ACP (n-C18:0ACP) + Diphosphate in the cytosol. Acyl-[acyl-carrier-protein] synthetase  (n-C18:0) (EC 6.2.1.20), no gene assigned.
- ATP [cytosol] + CoA [cytosol] + H+ [periplasm] + Octadecenoate (n-C18:1) [periplasm] => AMP [cytosol] + H+ [cytosol] + Octadecenoyl-CoA (n-C18:1CoA) [cytosol] + Diphosphate [cytosol]. Fatty-acid-CoA ligase (octadecenoate transport via vectoral Co-A coupling), encoded by NC_017867_1_651.
- H2O + Octadecenoyl-CoA (n-C18:1CoA) => CoA + H+ + Octadecenoate (n-C18:1) in the cytosol. Fatty-acid-CoA thioesterase (octadecenoate), encoded by NC_017867_1_479.
- Acyl carrier protein + ATP + Octadecenoate (n-C18:1) => AMP + Cis-octadec-11-enoyl-[acyl-carrier protein] (n-C18:1) + Diphosphate in the cytosol. Acyl-[acyl-carrier-protein] synthetase  (n-C18:1), no gene assigned.
- ATP [cytosol] + CoA [cytosol] + H+ [periplasm] + Hexanoate (n-C6:0) [periplasm] => AMP [cytosol] + H+ [cytosol] + Hexanoyl-CoA (n-C6:0CoA) [cytosol] + Diphosphate [cytosol]. Fatty-acid-CoA ligase (hexanoate transport via vectoral Co-A coupling), encoded by NC_017867_1_651.
- H2O + Hexanoyl-CoA (n-C6:0CoA) => CoA + H+ + Hexanoate (n-C6:0) in the cytosol. Fatty-acid-CoA thioesterase (hexanoate), encoded by NC_017867_1_479.
- ATP [cytosol] + CoA [cytosol] + H+ [periplasm] + Octanoate (n-C8:0) [periplasm] => AMP [cytosol] + H+ [cytosol] + Octanoyl-CoA (n-C8:0CoA) [cytosol] + Diphosphate [cytosol]. Fatty-acid-CoA ligase (octanoate transport via vectoral Co-A coupling), encoded by NC_017867_1_651.
- H2O + Octanoyl-CoA (n-C8:0CoA) => CoA + H+ + Octanoate (n-C8:0) in the cytosol. Fatty-acid-CoA thioesterase (octanoate), encoded by NC_017867_1_479.
- Acetyl-CoA + D-Glucosamine 1-phosphate => N-Acetyl-D-glucosamine 1-phosphate + CoA + H+ in the cytosol. Glucosamine-1-phosphate N-acetyltransferase (EC 2.3.1.157), encoded by NC_017867_1_713.
- N-Acetyl-D-glucosamine 1-phosphate + H+ + UTP => Diphosphate + UDP-N-acetyl-D-glucosamine in the cytosol. UDP-N-acetylglucosamine diphosphorylase (EC 2.7.7.23), encoded by NC_017867_1_713.
- Phosphoenolpyruvate + UDP-N-acetyl-D-glucosamine => Phosphate + UDP-N-acetyl-3-O-(1-carboxyvinyl)-D-glucosamine in the cytosol. UDP-N-acetylglucosamine 1-carboxyvinyltransferase (EC 2.5.1.7), encoded by NC_017867_1_235.
- H+ + NADPH + UDP-N-acetyl-3-O-(1-carboxyvinyl)-D-glucosamine => NADP+ + UDP-N-acetylmuramate in the cytosol. UDP-N-acetylenolpyruvoylglucosamine reductase (EC 1.3.1.98), encoded by NC_017867_1_347.
- L-Alanine + ATP + UDP-N-acetylmuramate => ADP + H+ + Phosphate + UDP-N-acetylmuramoyl-L-alanine in the cytosol. UDP-N-acetylmuramoyl-L-alanine synthetase (EC 6.3.2.8), encoded by NC_017867_1_1155.
- ATP + D-Glutamate + UDP-N-acetylmuramoyl-L-alanine => ADP + H+ + Phosphate + UDP-N-acetylmuramoyl-L-alanyl-D-glutamate in the cytosol. UDP-N-acetylmuramoyl-L-alanyl-D-glutamate synthetase (EC 6.3.2.9), encoded by NC_017867_1_1158.
- Meso-2,6-Diaminoheptanedioate + ATP + UDP-N-acetylmuramoyl-L-alanyl-D-glutamate => ADP + H+ + Phosphate + UDP-N-acetylmuramoyl-L-alanyl-D-gamma-glutamyl-meso-2,6-diaminopimelate in the cytosol. UDP-N-acetylmuramoyl-L-alanyl-D-glutamyl-meso-2,6-diaminopimelate synthetase (EC 6.3.2.13), encoded by NC_017867_1_1124 or NC_017867_1_186.
- D-Glucose 1-phosphate + H+ + UTP => Diphosphate + UDPglucose in the cytosol. UTP-glucose-1-phosphate uridylyltransferase (irreversible) (EC 2.7.7.9), encoded by NC_017867_1_773.
- H2O + 2 NAD+ + UDPglucose => 3 H+ + 2 NADH + UDP-D-glucuronate in the cytosol. UDPglucose 6-dehydrogenase (EC 1.1.1.22), encoded by NC_017867_1_1341.
- D-Fructose 6-phosphate + L-Glutamine => D-Glucosamine 6-phosphate + L-Glutamate in the cytosol. Glutamine-fructose-6-phosphate transaminase (EC 2.6.1.16), encoded by NC_017867_1_528.
- D-Glucosamine 1-phosphate <=> D-Glucosamine 6-phosphate in the cytosol. Phosphoglucosamine mutase (EC 5.4.2.10), encoded by NC_017867_1_1279 or NC_017867_1_407.
- D-Glutamate <=> L-Glutamate in the cytosol. Glutamate racemase (EC 5.1.1.3), encoded by NC_017867_1_1220.
- H2O + 1D-myo-Inositol 1-phosphate => Myo-Inositol + Phosphate in the cytosol. Myo-inositol 1-phosphatase (EC 3.1.3.25), encoded by NC_017867_1_612.
- H2O + Undecaprenyl diphosphate => H+ + Phosphate + Undecaprenyl phosphate in the cytosol. Undecaprenyl-diphosphatase, encoded by NC_017867_1_797.
- GDP-D-mannose + H2O => GMP + 2 H+ + D-Mannose 1-phosphate in the cytosol. GDP-mannose phyrophosphatase (EC 3.6.1.21), no gene assigned.
- GDP + H+ + D-Mannose 1-phosphate => GDP-D-mannose + Phosphate in the cytosol. Mannose-1-phosphate guanylyltransferase (GDP) (EC 2.7.7.22), encoded by NC_017867_1_280.

Subsystem: Cell Envelope Biosynthesis